One subsystem of AGORA2 Pseudomonas aeruginosa AH16, a genome-scale metabolic model of Pseudomonas aeruginosa AH16, version 2.01: 4 reactions and 6 genes.
Reactions are grouped by the subsystem they have in other AGORA2 strains.

1. biuret amidohydrolase
   Biuret + Water <-> Allophanate + Ammonium  (cytoplasm)
   Genes: B223_RS0127215 or WP_003107059.1 or WP_015648345.1 or B223_RS0108760

2. Biuret amidohydrolase
   Biuret + Water + proton <-> Carbon dioxide + Ammonium + Urea  (cytoplasm)
   Genes: B223_RS0108760 or WP_015648345.1 or WP_003107059.1 or B223_RS0127215

3. 4-(Ethylamino)-2-hydroxy-6-(isopropylamino)-1,3,5-triazine ethylaminohydrolase
   Water + proton + Hydroxyatrazine <-> Ethylamine + N-Isopropylammelide  (cytoplasm)
   Genes: WP_003091346.1 or B223_RS0112870

4. 4-(Ethylamino)-2-hydroxy-6-(isopropylamino)-1,3,5-triazine ethylaminohydrolase
   2-Chloro-4-hydroxy-6-amino-1,3,5-triazine + Water <-> Hydrochloric Acid + Ammelide  (cytoplasm)
   Genes: B223_RS0112870 or WP_003091346.1

Subsystem: Atrazine degradation